# Oxidative phosphorylation - Aeromonas hydrophila subsp. hydrophila AL09-71
KEGG pathway ahr00190
Organism: Aeromonas hydrophila subsp. hydrophila AL09-71 (Prokaryotes > Bacteria > other Gammaproteobacteria > Aeromonas)
Genes are placed on KEGG's reference pathway by orthology. The organism may not use every step.
Class: Metabolism > Energy metabolism

Reactions
- Succinate + Quinone => Fumarate + Hydroquinone. Quinone + Succinate <=> Hydroquinone + Fumarate (R02164, EC 1.3.5.1). Catalysed by succinate dehydrogenase flavoprotein subunit: sdhA (V428_10700); succinate dehydrogenase iron-sulfur subunit: sdhB (V428_10705); succinate dehydrogenase membrane anchor subunit: sdhD (V428_10695); succinate dehydrogenase flavoprotein subunit: V428_17845; succinate dehydrogenase iron-sulfur subunit: V428_17850; succinate dehydrogenase subunit C: V428_17855; succinate dehydrogenase subunit D: V428_17860.
- Ubiquinone + NADH + H+ => Ubiquinol + NAD+. Ubiquinone + NADH + H+ + 4 H+ <=> Ubiquinol + NAD+ + 4 H+ (R11945, EC 7.1.1.2). Catalysed by NADH-quinone oxidoreductase subunit B: V428_10060; NADH-quinone oxidoreductase subunit E: V428_10050; NADH-quinone oxidoreductase subunit F: V428_10045; NADH-quinone oxidoreductase subunit G: V428_10040; NADH-quinone oxidoreductase subunit H: V428_10035; NADH-quinone oxidoreductase subunit I: V428_10030; NADH-quinone oxidoreductase subunit J: V428_10025; NADH-quinone oxidoreductase subunit K: V428_10020; NADH-quinone oxidoreductase subunit L: V428_10015; NADH-quinone oxidoreductase subunit M: V428_10010; NADH-quinone oxidoreductase subunit N: V428_10005; NADH-quinone oxidoreductase subunit C/D: V428_10055.

Other genes on the map
- V428_10065: NADH-quinone oxidoreductase subunit
- V428_14215: NADH dehydrogenase [K03885; EC 1.6.5.9]
- V428_21545: ubiquinol-cytochrome

Modules complete in this genome
- Fumarate reductase, prokaryotes (M00150)
- Cytochrome c oxidase, cbb3-type (M00156)
- Cytochrome bd ubiquinol oxidase (M00153)
- NADH:quinone oxidoreductase, prokaryotes (M00144)
- F-type ATPase, prokaryotes and chloroplasts (M00157)
